AGORA2 Streptococcus anginosus SK1138: Butanoate metabolism
Organism: Streptococcus anginosus SK1138
6 reactions and 14 genes.

1. acetolactate decarboxylase, EC 4.1.1.5
   (S)-2-Acetolactate + H+ -> (R)-Acetoin + CO2  (cytosol)
   Genes: HMPREF1126_RS02380 or WP_003040436.1

2. acetoin dehydrogenase complex, EC 2.3.1.190
   (R)-Acetoin + CoA + NAD+ <-> Acetaldehyde + Acetyl-CoA + H+ + NADH  (cytosol)
   Genes: HMPREF1126_RS07655 and HMPREF1126_RS07650 and HMPREF1126_RS07645 and HMPREF1126_RS07640

3. glutaryl-CoA dehydrogenase, EC 1.3.8.6
   FAD + glutaryl-CoA(5-) + H+ -> crotonoyl-CoA(4-) + CO2 + FADH2  (cytosol)
   Genes: WP_003042411.1 or HMPREF1126_RS07540

4. acyl-CoA dehydrogenase (butanoyl-CoA), EC 1.3.8.1
   crotonoyl-CoA(4-) + H+ + NADH <-> Butanoyl-CoA + NAD+  (cytosol)
   Genes: HMPREF1126_RS07575 or WP_003024452.1

5. butyrate---acetoacetate CoA-transferase, EC 2.8.3.9
   Acetoacetate + Butanoyl-CoA <-> Acetoacetyl-CoA + Butyrate  (cytosol)
   Genes: HMPREF1126_RS07560 or HMPREF1126_RS07565

6. acetoacetyl-CoA reductase, EC 1.1.1.36
   Acetoacetyl-CoA + H+ + NADPH <-> (S)-3-hydroxybutanoyl-CoA(4-) + NADP+  (cytosol)
   Genes: (HMPREF1126_RS07545 or WP_003042670.1) or (WP_003042670.1 or HMPREF1126_RS07545)